Cardiolipin Biosynthesis CL(i-12:0/a-13:0/16:0/16:0) (SMP0350473)

Organism: Homo sapiens
Category: Metabolite Pathway / Metabolic

Description
Cardiolipin (CL) is an important component of the inner mitochondrial membrane where it constitutes about 20% of the total lipid composition. It is essential for the optimal function of numerous enzymes that are involved in mitochondrial energy metabolism (Wikipedia). Cardiolipin biosynthesis occurs mainly in the mitochondria, but there also exists an alternative synthesis route for CDP-diacylglycerol that takes place in the endoplasmic reticulum. This second route may supplement this pathway. All membrane-localized enzymes are coloured dark green in the image. First, dihydroxyacetone phosphate (or glycerone phosphate) from glycolysis is used by the cytosolic enzyme glycerol-3-phosphate dehydrogenase [NAD(+)] to synthesize sn-glycerol 3-phosphate. Second, the mitochondrial outer membrane enzyme glycerol-3-phosphate acyltransferase esterifies an acyl-group to the sn-1 position of sn-glycerol 3-phosphate to form 1-acyl-sn-glycerol 3-phosphate (lysophosphatidic acid or LPA). Third, the enzyme 1-acyl-sn-glycerol-3-phosphate acyltransferase converts LPA into phosphatidic acid (PA or 1,2-diacyl-sn-glycerol 3-phosphate) by esterifying an acyl-group to the sn-2 position of the glycerol backbone. PA is then transferred to the inner mitochondrial membrane to continue cardiolipin synthesis. Fourth, magnesium-dependent phosphatidate cytidylyltransferase catalyzes the conversion of PA into CDP-diacylglycerol. Fifth, CDP-diacylglycerol--glycerol-3-phosphate 3-phosphatidyltransferase synthesizes phosphatidylglycerophosphate (PGP). Sixth, phosphatidylglycerophosphatase and protein-tyrosine phosphatase dephosphorylates PGP to form phosphatidylglycerol (PG). Last, cardiolipin synthase catalyzes the synthesis of cardiolipin by transferring a phosphatidyl group from a second CDP-diacylglycerol to PG. It requires a divalent metal cation cofactor.

Reactions among these elements
1. Dihydroxyacetone phosphate + NADH => Glycerol 3-phosphate + NAD; catalysed by Glycerol-3-phosphate dehydrogenase [NAD(+)], cytoplasmic (GPD1)
2. Isododecanoyl-CoA + Glycerol 3-phosphate => Coenzyme A + LysoPA(i-12:0/0:0); catalysed by Glycerol-3-phosphate acyltransferase (GPAM)
3. LysoPA(i-12:0/0:0) + Anteisotridecanoyl-CoA => PA(i-12:0/a-13:0) + Coenzyme A; catalysed by 1-Acyl-sn-glycerol-3-phosphate acyltransferase epsilon (AGPAT5)
4. Cytidine triphosphate + PA(i-12:0/a-13:0) => Pyrophosphate + CDP-DG(i-12:0/a-13:0); catalysed by Phosphatidate cytidylyltransferase 2 (CDS2)
5. CDP-DG(i-12:0/a-13:0) + Glycerol 3-phosphate => PGP(i-12:0/a-13:0) + Cytidine monophosphate; catalysed by CDP-diacylglycerol--glycerol-3-phosphate 3-phosphatidyltransferase, mitochondrial (PGS1)

Proteins
Glycerol-3-phosphate dehydrogenase [NAD(+)], cytoplasmic (GPD1, P21695); 1-Acyl-sn-glycerol-3-phosphate acyltransferase epsilon (AGPAT5, Q9NUQ2); Phosphatidate cytidylyltransferase 2 (CDS2, O95674); CDP-diacylglycerol--glycerol-3-phosphate 3-phosphatidyltransferase, mitochondrial (PGS1, Q32NB8); Phosphatidylglycerophosphatase and protein-tyrosine phosphatase 1 (PTPMT1, Q8WUK0); Cardiolipin synthase (CRLS1, Q9UJA2); Glycerol-3-phosphate acyltransferase

Genes in the diagram
GPAM

Metabolites
Anteisotridecanoyl-CoA; CDP-DG(16:0/16:0); CDP-DG(i-12:0/a-13:0); Coenzyme A; Cytidine monophosphate; Cytidine triphosphate; Dihydroxyacetone phosphate; Glycerol 3-phosphate; Hydrogen Ion; Isododecanoyl-CoA; LysoPA(i-12:0/0:0); NAD; NADH; PA(i-12:0/a-13:0); PG(16:0/16:0); PGP(i-12:0/a-13:0); Phosphate; Pyrophosphate; Water

References
PMID 16678169, PMID 21173190, PMID 22409430, PMID 16460752, PMID 24549054, PMID 7772607, PMID 14702039, PMID 17974005